A KEGG organism pathway
Organism: Pandoraea vervacti (Prokaryotes > Bacteria > Betaproteobacteria > Pandoraea) (part 1 of 3)
The steps and any description are KEGG's general ones. This genome's genes are matched to them by orthology.

[Reaction sequence 1]
1) Pyruvate <=> (S)-2-Acetolactate. (S)-2-Acetolactate + CO2 <=> 2 Pyruvate (R00226, EC 2.2.1.6). Catalysed by acetolactate synthase I/II/III large subunit: UC34_05985, UC34_13545, UC34_15125, UC34_24820; acetolactate synthase I/III small subunit: UC34_15120.
2) (S)-2-Acetolactate <=> 3-Hydroxy-3-methyl-2-oxobutanoic acid (R05071, EC 1.1.1.86). Catalysed by ketol-acid reductoisomerase: UC34_15115.
3) 3-Hydroxy-3-methyl-2-oxobutanoic acid <=> (R)-2,3-Dihydroxy-3-methylbutanoate. (R)-2,3-Dihydroxy-3-methylbutanoate + NADP+ <=> 3-Hydroxy-3-methyl-2-oxobutanoic acid + NADPH + H+ (R04440, EC 1.1.1.86). Catalysed by ketol-acid reductoisomerase: UC34_15115.
- Alternative to steps 2-3: (S)-2-Acetolactate => (R)-2,3-Dihydroxy-3-methylbutanoate. (R)-2,3-Dihydroxy-3-methylbutanoate + NADP+ <=> (S)-2-Acetolactate + NADPH + H+ (R04439, EC 1.1.1.86). Catalysed by ketol-acid reductoisomerase: UC34_15115.
4) (R)-2,3-Dihydroxy-3-methylbutanoate <=> 3-Methyl-2-oxobutanoic acid. (R)-2,3-Dihydroxy-3-methylbutanoate <=> 3-Methyl-2-oxobutanoic acid + H2O (R04441, EC 4.2.1.9). Catalysed by dihydroxy-acid dehydratase: UC34_06230, UC34_15840.
5) 3-Methyl-2-oxobutanoic acid <=> L-Valine. L-Valine + 2-Oxoglutarate <=> 3-Methyl-2-oxobutanoic acid + L-Glutamate (R01214, EC 2.6.1.42). Catalysed by branched-chain amino acid aminotransferase: UC34_03345.
6) New starting compound: 2-Oxobutanoate <=> (S)-2-Aceto-2-hydroxybutanoate. Pyruvate + 2-Oxobutanoate <=> (S)-2-Aceto-2-hydroxybutanoate + CO2 (R08648, EC 2.2.1.6). Catalysed by acetolactate synthase I/II/III large subunit: UC34_05985, UC34_13545, UC34_15125, UC34_24820; acetolactate synthase I/III small subunit: UC34_15120.
7) (S)-2-Aceto-2-hydroxybutanoate <=> (R)-3-Hydroxy-3-methyl-2-oxopentanoate (R05069, EC 1.1.1.86). Catalysed by ketol-acid reductoisomerase: UC34_15115.
8) (R)-3-Hydroxy-3-methyl-2-oxopentanoate <=> (R)-2,3-Dihydroxy-3-methylpentanoate. (R)-2,3-Dihydroxy-3-methylpentanoate + NADP+ <=> (R)-3-Hydroxy-3-methyl-2-oxopentanoate + NADPH + H+ (R05068, EC 1.1.1.86). Catalysed by ketol-acid reductoisomerase: UC34_15115.
9) (R)-2,3-Dihydroxy-3-methylpentanoate <=> (S)-3-Methyl-2-oxopentanoic acid. (R)-2,3-Dihydroxy-3-methylpentanoate <=> (S)-3-Methyl-2-oxopentanoic acid + H2O (R05070, EC 4.2.1.9). Catalysed by dihydroxy-acid dehydratase: UC34_06230, UC34_15840.
10) (S)-3-Methyl-2-oxopentanoic acid <=> L-Isoleucine. L-Isoleucine + 2-Oxoglutarate <=> (S)-3-Methyl-2-oxopentanoic acid + L-Glutamate (R02199, EC 2.6.1.42). Catalysed by branched-chain amino acid aminotransferase: UC34_03345.

[Reaction sequence 2]
1) 5-Phospho-alpha-D-ribose 1-diphosphate <=> 1-(5-Phospho-D-ribosyl)-ATP. 1-(5-Phospho-D-ribosyl)-ATP + Diphosphate <=> ATP + 5-Phospho-alpha-D-ribose 1-diphosphate (R01071, EC 2.4.2.17). Catalysed by ATP phosphoribosyltransferase: UC34_22605; ATP phosphoribosyltransferase regulatory subunit: UC34_09870.
2) 1-(5-Phospho-D-ribosyl)-ATP <=> Phosphoribosyl-AMP. 1-(5-Phospho-D-ribosyl)-ATP + H2O <=> Phosphoribosyl-AMP + Diphosphate (R04035, EC 3.6.1.31). Catalysed by phosphoribosyl-ATP pyrophosphohydrolase: UC34_22555.
3) Phosphoribosyl-AMP <=> 5-(5-Phospho-D-ribosylaminoformimino)-1-(5-phosphoribosyl)-imidazole-4-carboxamide. Phosphoribosyl-AMP + H2O <=> 5-(5-Phospho-D-ribosylaminoformimino)-1-(5-phosphoribosyl)-imidazole-4-carboxamide (R04037, EC 3.5.4.19). Catalysed by phosphoribosyl-AMP cyclohydrolase: UC34_22560.
4) 5-(5-Phospho-D-ribosylaminoformimino)-1-(5-phosphoribosyl)-imidazole-4-carboxamide <=> N-(5'-Phospho-D-1'-ribulosylformimino)-5-amino-1-(5''-phospho-D-ribosyl)-4-imidazolecarboxamide (R04640, EC 5.3.1.16). Catalysed by phosphoribosylformimino-5-aminoimidazole carboxamide ribotide isomerase: UC34_22570.
5) N-(5'-Phospho-D-1'-ribulosylformimino)-5-amino-1-(5''-phospho-D-ribosyl)-4-imidazolecarboxamide <=> D-erythro-1-(Imidazol-4-yl)glycerol 3-phosphate. N-(5'-Phospho-D-1'-ribulosylformimino)-5-amino-1-(5''-phospho-D-ribosyl)-4-imidazolecarboxamide + L-Glutamine <=> D-erythro-1-(Imidazol-4-yl)glycerol 3-phosphate + 1-(5'-Phosphoribosyl)-5-amino-4-imidazolecarboxamide + L-Glutamate (R04558, EC 4.3.2.10). Catalysed by imidazole glycerol-phosphate synthase subunit HisF: UC34_22565; imidazole glycerol-phosphate synthase subunit HisH: UC34_22575.
6) D-erythro-1-(Imidazol-4-yl)glycerol 3-phosphate <=> 3-(Imidazol-4-yl)-2-oxopropyl phosphate. D-erythro-1-(Imidazol-4-yl)glycerol 3-phosphate <=> 3-(Imidazol-4-yl)-2-oxopropyl phosphate + H2O (R03457, EC 4.2.1.19). Catalysed by imidazoleglycerol-phosphate dehydratase: UC34_22585.
7) 3-(Imidazol-4-yl)-2-oxopropyl phosphate <=> L-Histidinol phosphate. L-Histidinol phosphate + 2-Oxoglutarate <=> 3-(Imidazol-4-yl)-2-oxopropyl phosphate + L-Glutamate (R03243, EC 2.6.1.9). Catalysed by histidinol-phosphate aminotransferase: UC34_09475, UC34_22590.
8) L-Histidinol phosphate <=> L-Histidinol. L-Histidinol phosphate + H2O <=> L-Histidinol + Orthophosphate (R03013, EC 3.1.3.15). Catalysed by histidinol-phosphatase: UC34_07700; histidinol-phosphatase: UC34_19630.
9) L-Histidinol <=> L-Histidinal. L-Histidinol + NAD+ <=> L-Histidinal + NADH + H+ (R03012, EC 1.1.1.23). Catalysed by histidinol dehydrogenase: UC34_22600.
10) L-Histidinal <=> L-Histidine. L-Histidinal + H2O + NAD+ <=> L-Histidine + NADH + H+ (R01163, EC 1.1.1.23). Catalysed by histidinol dehydrogenase: UC34_22600.

[Reaction sequence 3]
1) Chorismate <=> 4-Hydroxybenzoate. 4-Hydroxybenzoate + Pyruvate <=> Chorismate (R01302, EC 4.1.3.40). Catalysed by chorismate lyase: UC34_08760.
2) 4-Hydroxybenzoate + all-trans-Polyprenyl diphosphate <=> 4-Hydroxy-3-polyprenylbenzoate. all-trans-Polyprenyl diphosphate + 4-Hydroxybenzoate <=> 4-Hydroxy-3-polyprenylbenzoate + Diphosphate (R05000, EC 2.5.1.39). Catalysed by 4-hydroxybenzoate polyprenyltransferase: UC34_19860.
3) 4-Hydroxy-3-polyprenylbenzoate <=> 2-Polyprenylphenol. 2-Polyprenylphenol + CO2 <=> 4-Hydroxy-3-polyprenylbenzoate (R04985, EC 4.1.1.98). Catalysed by 4-hydroxy-3-polyprenylbenzoate decarboxylase: UC34_05725; flavin prenyltransferase: UC34_22110.
4) 2-Polyprenylphenol <=> 2-Polyprenyl-6-hydroxyphenol. 2-Polyprenylphenol + NADPH + H+ + Oxygen <=> 2-Polyprenyl-6-hydroxyphenol + NADP+ + H2O (R08768, EC 1.14.13.240). Catalysed by 2-polyprenylphenol 6-hydroxylase: UC34_22005.
5) 2-Polyprenyl-6-hydroxyphenol <=> 2-Polyprenyl-6-methoxyphenol. 2-Polyprenyl-6-hydroxyphenol + S-Adenosyl-L-methionine <=> 2-Polyprenyl-6-methoxyphenol + S-Adenosyl-L-homocysteine (R08769, EC 2.1.1.222). Catalysed by 2-polyprenyl-6-hydroxyphenyl methylase / 3-demethylubiquinone-9 3-methyltransferase: UC34_08450.
6) 2-Polyprenyl-6-methoxyphenol <=> 2-Methoxy-6-all-trans-polyprenyl-1,4-benzoquinol. 2-Polyprenyl-6-methoxyphenol + Oxygen <=> 2-Methoxy-6-all-trans-polyprenyl-1,4-benzoquinol + H2O (R12658, EC 1.14.13.-). Catalysed by 2-octaprenyl-6-methoxyphenol hydroxylase: UC34_21265.
7) 2-Methoxy-6-all-trans-polyprenyl-1,4-benzoquinol <=> 5-Methoxy-2-methyl-3-(all-trans-polyprenyl)benzene-1,4-diol. S-Adenosyl-L-methionine + 2-Methoxy-6-all-trans-polyprenyl-1,4-benzoquinol <=> S-Adenosyl-L-homocysteine + 5-Methoxy-2-methyl-3-(all-trans-polyprenyl)benzene-1,4-diol (R09737, EC 2.1.1.201). Catalysed by demethylmenaquinone methyltransferase / 2-methoxy-6-polyprenyl-1,4-benzoquinol methylase: UC34_04340.
8) 5-Methoxy-2-methyl-3-(all-trans-polyprenyl)benzene-1,4-diol <=> 3-Demethylubiquinol. 5-Methoxy-2-methyl-3-(all-trans-polyprenyl)benzene-1,4-diol + Reduced acceptor + Oxygen <=> 3-Demethylubiquinol + Acceptor + H2O (R12067, EC 1.14.99.60). Catalysed by 3-demethoxyubiquinol 3-hydroxylase: UC34_21780.
9) 3-Demethylubiquinol <=> Ubiquinol. S-Adenosyl-L-methionine + 3-Demethylubiquinol <=> S-Adenosyl-L-homocysteine + Ubiquinol (R12657, EC 2.1.1.64). Catalysed by 2-polyprenyl-6-hydroxyphenyl methylase / 3-demethylubiquinone-9 3-methyltransferase: UC34_08450.

[Reaction sequence 4]
1) Chorismate <=> Anthranilate. Chorismate + Ammonia <=> Anthranilate + Pyruvate + H2O (R00985, EC 4.1.3.27). Catalysed by anthranilate synthase component I: UC34_21905; anthranilate synthase component II: UC34_21950. Alternatively: Chorismate + L-Glutamine <=> Anthranilate + Pyruvate + L-Glutamate (R00986, EC 4.1.3.27). Catalysed by anthranilate synthase component I: UC34_21905; anthranilate synthase component II: UC34_21950.
2) Anthranilate <=> N-(5-Phospho-D-ribosyl)anthranilate. N-(5-Phospho-D-ribosyl)anthranilate + Diphosphate <=> Anthranilate + 5-Phospho-alpha-D-ribose 1-diphosphate (R01073, EC 2.4.2.18). Catalysed by anthranilate phosphoribosyltransferase: UC34_21955.
3) N-(5-Phospho-D-ribosyl)anthranilate <=> 1-(2-Carboxyphenylamino)-1-deoxy-D-ribulose 5-phosphate (R03509, EC 5.3.1.24). Catalysed by phosphoribosylanthranilate isomerase: UC34_09425.
4) 1-(2-Carboxyphenylamino)-1-deoxy-D-ribulose 5-phosphate <=> Indoleglycerol phosphate. 1-(2-Carboxyphenylamino)-1-deoxy-D-ribulose 5-phosphate <=> Indoleglycerol phosphate + CO2 + H2O (R03508, EC 4.1.1.48). Catalysed by indole-3-glycerol phosphate synthase: trpC (UC34_21960).
5) Indoleglycerol phosphate <=> L-Tryptophan. L-Serine + Indoleglycerol phosphate <=> L-Tryptophan + D-Glyceraldehyde 3-phosphate + H2O (R02722, EC 4.2.1.20). Catalysed by tryptophan synthase alpha chain: UC34_09440; tryptophan synthase beta chain: UC34_09430.

[Reaction sequence 5]
1) Acetyl-CoA + Oxaloacetate <=> Citrate. Citrate + CoA <=> Acetyl-CoA + H2O + Oxaloacetate (R00351, EC 2.3.3.1, 2.3.3.5). Catalysed by citrate synthase: UC34_09375, UC34_12050; 2-methylcitrate synthase: UC34_15785.
2) Citrate <=> cis-Aconitate. Citrate <=> cis-Aconitate + H2O (R01325, EC 4.2.1.3). Catalysed by aconitate hydratase: UC34_09330; aconitate hydratase 2 / 2-methylisocitrate dehydratase: UC34_15400.
3) cis-Aconitate <=> Isocitrate. Isocitrate <=> cis-Aconitate + H2O (R01900, EC 4.2.1.3). Catalysed by aconitate hydratase: UC34_09330; aconitate hydratase 2 / 2-methylisocitrate dehydratase: UC34_15400.
4) Isocitrate <=> Glyoxylate. Isocitrate <=> Succinate + Glyoxylate (R00479, EC 4.1.3.1). Catalysed by isocitrate/methylisocitrate lyase: UC34_10890.
5) Acetyl-CoA + Glyoxylate <=> (S)-Malate. (S)-Malate + CoA <=> Acetyl-CoA + H2O + Glyoxylate (R00472, EC 2.3.3.9). Catalysed by malate synthase: UC34_00535, UC34_10905.
6) (S)-Malate <=> Oxaloacetate. (S)-Malate + NAD+ <=> Oxaloacetate + NADH + H+ (R00342, EC 1.1.1.37). Catalysed by malate dehydrogenase: UC34_09340.

[Reaction sequence 6]
1) L-Aspartate <=> 4-Phospho-L-aspartate. ATP + L-Aspartate <=> ADP + 4-Phospho-L-aspartate (R00480, EC 2.7.2.4). Catalysed by aspartate kinase: UC34_09595.
2) 4-Phospho-L-aspartate <=> L-Aspartate 4-semialdehyde. L-Aspartate 4-semialdehyde + Orthophosphate + NADP+ <=> 4-Phospho-L-aspartate + NADPH + H+ (R02291, EC 1.2.1.11). Catalysed by aspartate-semialdehyde dehydrogenase: UC34_09400.
3) L-Aspartate 4-semialdehyde <=> L-Homoserine. L-Homoserine + NAD+ <=> L-Aspartate 4-semialdehyde + NADH + H+ (R01773, EC 1.1.1.3). Catalysed by homoserine dehydrogenase: UC34_10825. Alternatively: L-Homoserine + NADP+ <=> L-Aspartate 4-semialdehyde + NADPH + H+ (R01775, EC 1.1.1.3). Catalysed by homoserine dehydrogenase: UC34_10825.
4) L-Homoserine <=> O-Phospho-L-homoserine. ATP + L-Homoserine <=> ADP + O-Phospho-L-homoserine (R01771, EC 2.7.1.39). Catalysed by homoserine kinase type II: UC34_16045.
5) O-Phospho-L-homoserine <=> L-Threonine. O-Phospho-L-homoserine + H2O <=> L-Threonine + Orthophosphate (R01466, EC 4.2.3.1). Catalysed by threonine synthase: UC34_02685, UC34_10830.

[Reaction sequence 7]
1) L-Valine <=> 3-Methyl-2-oxobutanoic acid. Reaction R01214 (UC34_03345), as in step 5 of reaction sequence 1.
2) 3-Methyl-2-oxobutanoic acid <=> 2-Dehydropantoate. 5,10-Methylenetetrahydrofolate + 3-Methyl-2-oxobutanoic acid + H2O <=> Tetrahydrofolate + 2-Dehydropantoate (R01226, EC 2.1.2.11). Catalysed by 3-methyl-2-oxobutanoate hydroxymethyltransferase: UC34_19650.
3) 2-Dehydropantoate <=> (R)-Pantoate. (R)-Pantoate + NADP+ <=> 2-Dehydropantoate + NADPH + H+ (R02472, EC 1.1.1.169). Catalysed by 2-dehydropantoate 2-reductase: UC34_07780, UC34_11195, UC34_23070.
4) New starting compound: L-Aspartate <=> beta-Alanine. L-Aspartate <=> beta-Alanine + CO2 (R00489, EC 4.1.1.11). Catalysed by aspartate 1-decarboxylase: UC34_06515.
5) (R)-Pantoate + beta-Alanine <=> Pantothenate. ATP + (R)-Pantoate + beta-Alanine <=> AMP + Diphosphate + Pantothenate (R02473, EC 6.3.2.1). Catalysed by pantoate--beta-alanine ligase: UC34_06520.

[Reaction sequence 8]
1) 3-Methyl-2-oxobutanoic acid + Acetyl-CoA <=> alpha-Isopropylmalate. alpha-Isopropylmalate + CoA <=> Acetyl-CoA + 3-Methyl-2-oxobutanoic acid + H2O (R01213, EC 2.3.3.13). Catalysed by 2-isopropylmalate synthase: UC34_03825, UC34_15095.
2) alpha-Isopropylmalate <=> (2R,3S)-3-Isopropylmalate. alpha-Isopropylmalate <=> 2-Isopropylmaleate + H2O (R03968, EC 4.2.1.33). Catalysed by 3-isopropylmalate/(R)-2-methylmalate dehydratase large subunit: UC34_08615, UC34_09380, UC34_16945; 3-isopropylmalate/(R)-2-methylmalate dehydratase small subunit: UC34_09390. Then: (2R,3S)-3-Isopropylmalate <=> 2-Isopropylmaleate + H2O (R04001, EC 4.2.1.33). Catalysed by 3-isopropylmalate/(R)-2-methylmalate dehydratase large subunit: UC34_08615, UC34_09380, UC34_16945; 3-isopropylmalate/(R)-2-methylmalate dehydratase small subunit: UC34_09390.
3) (2R,3S)-3-Isopropylmalate => 4-Methyl-2-oxopentanoate. (2R,3S)-3-Isopropylmalate + NAD+ <=> (2S)-2-Isopropyl-3-oxosuccinate + NADH + H+ (R04426, EC 1.1.1.85). Catalysed by 3-isopropylmalate dehydrogenase: UC34_09395. Then: 4-Methyl-2-oxopentanoate + CO2 <=> (2S)-2-Isopropyl-3-oxosuccinate (R01652). Non-enzymatic.

[Reaction sequence 9]
1) Chorismate <=> Prephenate (R01715, EC 5.4.99.5). Catalysed by chorismate mutase: UC34_25200; chorismate mutase / prephenate dehydratase: UC34_06325.
2) Prephenate <=> Phenylpyruvate. Prephenate <=> Phenylpyruvate + H2O + CO2 (R01373, EC 4.2.1.51, 4.2.1.91). Catalysed by cyclohexadienyl dehydratase: UC34_23715; chorismate mutase / prephenate dehydratase: UC34_06325.
3) Phenylpyruvate <=> L-Phenylalanine. L-Phenylalanine + 2-Oxoglutarate <=> Phenylpyruvate + L-Glutamate (R00694, EC 2.6.1.57, 2.6.1.9). Catalysed by histidinol-phosphate aminotransferase: UC34_09475, UC34_22590; aromatic-amino-acid transaminase: UC34_03805, UC34_08840, UC34_23060.

[Reaction sequence 10 (genes listed for only part of it)]
1) L-Glutamate <=> L-Glutamyl-tRNA(Glu). tRNA(Glu) + L-Glutamate + ATP <=> L-Glutamyl-tRNA(Glu) + Diphosphate + AMP (R05578, EC 6.1.1.17). Catalysed by glutamyl-tRNA synthetase: UC34_09525.
2) L-Glutamyl-tRNA(Glu) <=> (S)-4-Amino-5-oxopentanoate. L-Glutamyl-tRNA(Glu) + NADPH + H+ <=> (S)-4-Amino-5-oxopentanoate + tRNA(Glu) + NADP+ (R04109, EC 1.2.1.70). Catalysed by glutamyl-tRNA reductase: UC34_22090.
3) (S)-4-Amino-5-oxopentanoate <=> 5-Aminolevulinate. 5-Aminolevulinate <=> (S)-4-Amino-5-oxopentanoate (R02272, EC 5.4.3.8). Catalysed by glutamate-1-semialdehyde 2,1-aminomutase: UC34_05830.
4) 5-Aminolevulinate <=> Porphobilinogen. 2 5-Aminolevulinate <=> Porphobilinogen + 2 H2O (R00036, EC 4.2.1.24). Catalysed by porphobilinogen synthase: UC34_22825.
5) Porphobilinogen <=> Hydroxymethylbilane. 4 Porphobilinogen + H2O <=> Hydroxymethylbilane + 4 Ammonia (R00084, EC 2.5.1.61). Catalysed by hydroxymethylbilane synthase: UC34_06605.
6) Hydroxymethylbilane <=> Uroporphyrinogen III. Reaction R03165. No gene is listed for this step.
7) Uroporphyrinogen III <=> Coproporphyrinogen III. Uroporphyrinogen III <=> Coproporphyrinogen III + 4 CO2 (R03197, EC 4.1.1.37). Catalysed by uroporphyrinogen decarboxylase: UC34_23720.
8) Coproporphyrinogen III <=> Protoporphyrinogen IX. Coproporphyrinogen III + Oxygen <=> Protoporphyrinogen IX + 2 CO2 + 2 H2O (R03220, EC 1.3.3.3). Catalysed by coproporphyrinogen III oxidase: UC34_18805. Alternatively: Coproporphyrinogen III + 2 S-Adenosyl-L-methionine <=> Protoporphyrinogen IX + 2 CO2 + 2 L-Methionine + 2 5'-Deoxyadenosine (R06895, EC 1.3.98.3). Catalysed by oxygen-independent coproporphyrinogen III oxidase: UC34_00835.
9) Protoporphyrinogen IX => Protoporphyrin. Protoporphyrinogen IX + 3 Acceptor <=> Protoporphyrin + 3 Reduced acceptor (R12605, EC 1.3.99.-). Catalysed by protoporphyrinogen IX oxidase: UC34_04555, UC34_23025.
10) Protoporphyrin <=> Heme. Protoporphyrin + Fe2+ <=> Heme + 2 H+ (R00310, EC 4.98.1.1). Catalysed by protoporphyrin/coproporphyrin ferrochelatase: UC34_19715.

[Reaction sequence 11 (genes listed for only part of it)]
1) D-Ribulose 1,5-bisphosphate <=> 2-Phosphoglycolate + 3-Phospho-D-glycerate. Reaction R03140. No gene is listed for this step.
2) 2-Phosphoglycolate <=> Glycolate. 2-Phosphoglycolate + H2O <=> Glycolate + Orthophosphate (R01334, EC 3.1.3.18). Catalysed by phosphoglycolate phosphatase: UC34_20285, UC34_21900.
3) Glycolate + Oxygen <=> Glyoxylate + Hydrogen peroxide (R00475, EC 1.1.3.15). Catalysed by glycolate dehydrogenase FAD-linked subunit: UC34_19795, UC34_20385; glycolate dehydrogenase FAD-binding subunit: UC34_19805, UC34_20390; glycolate dehydrogenase iron-sulfur subunit: UC34_20395.
4) Hydrogen peroxide <=> Oxygen. 2 Hydrogen peroxide <=> Oxygen + 2 H2O (R00009, EC 1.11.1.6). Catalysed by catalase: UC34_01795, UC34_04825, UC34_12450.
5) From the product of step 3: Glyoxylate + L-Glutamate <=> 2-Oxoglutarate + Glycine. Glycine + 2-Oxoglutarate <=> Glyoxylate + L-Glutamate (R00372, EC 2.6.1.44, 2.6.1.-). Catalysed by alanine-glyoxylate transaminase / serine-glyoxylate transaminase / serine-pyruvate transaminase: UC34_17495; 2-aminoadipate transaminase: UC34_03320, UC34_05550, UC34_08730.
- Alternative to step 5: Glyoxylate => Glycine. L-Alanine + Glyoxylate <=> Pyruvate + Glycine (R00369, EC 2.6.1.44, 2.6.1.-). Catalysed by alanine-glyoxylate transaminase / serine-glyoxylate transaminase / serine-pyruvate transaminase: UC34_17495; 2-aminoadipate transaminase: UC34_03320, UC34_05550, UC34_08730.
6) Glycine <=> L-Serine. 5,10-Methylenetetrahydrofolate + Glycine + H2O <=> Tetrahydrofolate + L-Serine (R00945, EC 2.1.2.1). Catalysed by glycine hydroxymethyltransferase: glyA (UC34_17155).
7) L-Serine + Glyoxylate <=> Hydroxypyruvate + Glycine (R00588, EC 2.6.1.45). Catalysed by alanine-glyoxylate transaminase / serine-glyoxylate transaminase / serine-pyruvate transaminase: UC34_17495.
8) Hydroxypyruvate <=> D-Glycerate. D-Glycerate + NAD+ <=> Hydroxypyruvate + NADH + H+ (R01388, EC 1.1.1.81). Catalysed by glyoxylate/hydroxypyruvate/2-ketogluconate reductase: UC34_04565, UC34_20335; glyoxylate/hydroxypyruvate reductase: UC34_02080, UC34_03500, UC34_05125. Alternatively: D-Glycerate + NADP+ <=> Hydroxypyruvate + NADPH + H+ (R01392, EC 1.1.1.79, 1.1.1.81). Catalysed by glyoxylate/hydroxypyruvate/2-ketogluconate reductase: UC34_04565, UC34_20335; glyoxylate/hydroxypyruvate reductase: UC34_02080, UC34_03500, UC34_05125.
9) D-Glycerate <=> 3-Phospho-D-glycerate. Reaction R01514. No gene is listed for this step.
10) From the product of step 7: Glycine <=> Ammonia. Glycine + Tetrahydrofolate + NAD+ <=> 5,10-Methylenetetrahydrofolate + Ammonia + CO2 + NADH + H+ (R01221, EC 1.4.1.27). Catalysed by glycine cleavage system P protein (glycine dehydrogenase): UC34_23760; dihydrolipoyl dehydrogenase: UC34_09945, UC34_14525; glycine cleavage system T protein (aminomethyltransferase): UC34_23770; glycine cleavage system H protein: UC34_23765.

[Reaction sequence 12 (genes listed for only part of it)]
1) GTP <=> 2,5-Diamino-6-(5-phospho-D-ribosylamino)pyrimidin-4(3H)-one. GTP + 4 H2O <=> Formate + 2,5-Diamino-6-(5-phospho-D-ribosylamino)pyrimidin-4(3H)-one + 2 Orthophosphate (R00425, EC 3.5.4.25). Catalysed by GTP cyclohydrolase II: UC34_08045; 3,4-dihydroxy 2-butanone 4-phosphate synthase / GTP cyclohydrolase II: UC34_05750.
2) 2,5-Diamino-6-(5-phospho-D-ribosylamino)pyrimidin-4(3H)-one <=> 5-Amino-6-(5'-phosphoribosylamino)uracil. 2,5-Diamino-6-(5-phospho-D-ribosylamino)pyrimidin-4(3H)-one + H2O <=> 5-Amino-6-(5'-phosphoribosylamino)uracil + Ammonia (R03459, EC 3.5.4.26). Catalysed by diaminohydroxyphosphoribosylaminopyrimidine deaminase / 5-amino-6-(5-phosphoribosylamino)uracil reductase: UC34_05810.
3) 5-Amino-6-(5'-phosphoribosylamino)uracil <=> 5-Amino-6-(5'-phospho-D-ribitylamino)uracil. 5-Amino-6-(5'-phospho-D-ribitylamino)uracil + NADP+ <=> 5-Amino-6-(5'-phosphoribosylamino)uracil + NADPH + H+ (R03458, EC 1.1.1.193). Catalysed by diaminohydroxyphosphoribosylaminopyrimidine deaminase / 5-amino-6-(5-phosphoribosylamino)uracil reductase: UC34_05810.
4) 5-Amino-6-(5'-phospho-D-ribitylamino)uracil <=> 5-Amino-6-(1-D-ribitylamino)uracil. Reaction R07280. No gene is listed for this step.
5) New starting compound: D-Ribulose 5-phosphate <=> L-3,4-Dihydroxybutan-2-one 4-phosphate. D-Ribulose 5-phosphate <=> L-3,4-Dihydroxybutan-2-one 4-phosphate + Formate (R07281, EC 4.1.99.12). Catalysed by 3,4-dihydroxy 2-butanone 4-phosphate synthase: UC34_16835; 3,4-dihydroxy 2-butanone 4-phosphate synthase / GTP cyclohydrolase II: UC34_05750.
6) 5-Amino-6-(1-D-ribitylamino)uracil + L-3,4-Dihydroxybutan-2-one 4-phosphate <=> 6,7-Dimethyl-8-(D-ribityl)lumazine. 5-Amino-6-(1-D-ribitylamino)uracil + L-3,4-Dihydroxybutan-2-one 4-phosphate <=> 6,7-Dimethyl-8-(D-ribityl)lumazine + 2 H2O + Orthophosphate (R04457, EC 2.5.1.78). Catalysed by 6,7-dimethyl-8-ribityllumazine synthase: UC34_05745.
7) 6,7-Dimethyl-8-(D-ribityl)lumazine <=> Riboflavin. 2 6,7-Dimethyl-8-(D-ribityl)lumazine <=> Riboflavin + 5-Amino-6-(1-D-ribitylamino)uracil (R00066, EC 2.5.1.9). Catalysed by riboflavin synthase: UC34_10355.
8) Riboflavin <=> FMN. ATP + Riboflavin <=> ADP + FMN (R00549, EC 2.7.1.26). Catalysed by riboflavin kinase / FMN adenylyltransferase: UC34_19275.
9) FMN <=> FAD. ATP + FMN <=> Diphosphate + FAD (R00161, EC 2.7.7.2). Catalysed by riboflavin kinase / FMN adenylyltransferase: UC34_19275.

[Reaction sequence 13 (genes listed for only part of it)]
1) D-Glyceraldehyde 3-phosphate + Pyruvate <=> 1-Deoxy-D-xylulose 5-phosphate. Pyruvate + D-Glyceraldehyde 3-phosphate <=> 1-Deoxy-D-xylulose 5-phosphate + CO2 (R05636, EC 2.2.1.7). Catalysed by 1-deoxy-D-xylulose-5-phosphate synthase: UC34_07405, UC34_15980.
2) 1-Deoxy-D-xylulose 5-phosphate <=> 2-C-Methyl-D-erythritol 4-phosphate. 2-C-Methyl-D-erythritol 4-phosphate + NADP+ <=> 1-Deoxy-D-xylulose 5-phosphate + NADPH + H+ (R05688, EC 1.1.1.267). Catalysed by 1-deoxy-D-xylulose-5-phosphate reductoisomerase: UC34_11090.
3) 2-C-Methyl-D-erythritol 4-phosphate <=> 4-(Cytidine 5'-diphospho)-2-C-methyl-D-erythritol. 2-C-Methyl-D-erythritol 4-phosphate + CTP <=> 4-(Cytidine 5'-diphospho)-2-C-methyl-D-erythritol + Diphosphate (R05633, EC 2.7.7.60). Catalysed by 2-C-methyl-D-erythritol 4-phosphate cytidylyltransferase: UC34_14240.
4) 4-(Cytidine 5'-diphospho)-2-C-methyl-D-erythritol <=> 2-Phospho-4-(cytidine 5'-diphospho)-2-C-methyl-D-erythritol. 4-(Cytidine 5'-diphospho)-2-C-methyl-D-erythritol + ATP <=> 2-Phospho-4-(cytidine 5'-diphospho)-2-C-methyl-D-erythritol + ADP (R05634, EC 2.7.1.148). Catalysed by 4-diphosphocytidyl-2-C-methyl-D-erythritol kinase: UC34_02880.
5) 2-Phospho-4-(cytidine 5'-diphospho)-2-C-methyl-D-erythritol <=> 2-C-Methyl-D-erythritol 2,4-cyclodiphosphate. 2-Phospho-4-(cytidine 5'-diphospho)-2-C-methyl-D-erythritol <=> 2-C-Methyl-D-erythritol 2,4-cyclodiphosphate + CMP (R05637, EC 4.6.1.12). Catalysed by 2-C-methyl-D-erythritol 2,4-cyclodiphosphate synthase: UC34_14235.
6) 2-C-Methyl-D-erythritol 2,4-cyclodiphosphate <=> 1-Hydroxy-2-methyl-2-butenyl 4-diphosphate. 2-C-Methyl-D-erythritol 2,4-cyclodiphosphate + 2 Reduced ferredoxin <=> 1-Hydroxy-2-methyl-2-butenyl 4-diphosphate + H2O + 2 Oxidized ferredoxin (R08689, EC 1.17.7.1). Catalysed by (E)-4-hydroxy-3-methylbut-2-enyl-diphosphate synthase: UC34_09820. Alternatively: 1-Hydroxy-2-methyl-2-butenyl 4-diphosphate + H2O + Oxidized flavodoxin <=> 2-C-Methyl-D-erythritol 2,4-cyclodiphosphate + Reduced flavodoxin (R10859, EC 1.17.7.3). Catalysed by (E)-4-hydroxy-3-methylbut-2-enyl-diphosphate synthase: UC34_09820.
7) 1-Hydroxy-2-methyl-2-butenyl 4-diphosphate <=> Isopentenyl diphosphate. 1-Hydroxy-2-methyl-2-butenyl 4-diphosphate + 2 Reduced ferredoxin + 2 H+ <=> Isopentenyl diphosphate + 2 Oxidized ferredoxin + H2O (R05884, EC 1.17.7.4). Catalysed by 4-hydroxy-3-methylbut-2-en-1-yl diphosphate reductase: UC34_07385, UC34_19215.
8) Isopentenyl diphosphate <=> Dimethylallyl diphosphate. Reaction R01123. No gene is listed for this step.

[Reaction sequence 14]
1) L-Aspartate <=> 4-Phospho-L-aspartate. Reaction R00480 (UC34_09595), as in step 1 of reaction sequence 6.
2) 4-Phospho-L-aspartate <=> L-Aspartate 4-semialdehyde. Reaction R02291 (UC34_09400), as in step 2 of reaction sequence 6.
3) L-Aspartate 4-semialdehyde <=> (2S,4S)-4-Hydroxy-2,3,4,5-tetrahydrodipicolinate. L-Aspartate 4-semialdehyde + Pyruvate <=> (2S,4S)-4-Hydroxy-2,3,4,5-tetrahydrodipicolinate + H2O (R10147, EC 4.3.3.7). Catalysed by 4-hydroxy-tetrahydrodipicolinate synthase: UC34_05865, UC34_06675, UC34_09075, UC34_12945.

This pathway is Biosynthesis of secondary metabolites - Pandoraea vervacti.
KEGG pathway pve01110
Class: Pathway map
